One subsystem of Diaphorobacter-nitroreducens (paromita98/RECONSTRUCTION-OF-GENOME-SCALE-METABOLIC-MODEL), a genome-scale metabolic model of Diaphorobacter nitroreducens: 3 reactions and 1 gene.

reaction | equation | compartment | EC | gene rule | PMID
UDP-N-acetyl-D-glucosamine 2-epimerase | H2O + UDP-N-acetylglucosamine => UDP + N-Acetyl-D-mannosamine | cytosol | 5.1.3.14 | NZ_CP016278_1_246196_247254 | -
UDP-N-acetyl-D-glucosamine 2-epimerase | UDP-N-acetylglucosamine <=> UDP-N-acetyl-D-mannosamine | cytosol | 5.1.3.14 | NZ_CP016278_1_246196_247254 | -
N-acetyl-D-mannosamine N-acetylmannosaminohydrolase | H2O + UDP-N-acetyl-D-mannosamine => UDP + N-Acetyl-D-mannosamine | cytosol | 5.1.3.14 | NZ_CP016278_1_246196_247254 | -

Subsystem: UDP-N-acetyl-alpha-D-mannosaminouronate biosynthesis